One subsystem of Shewanella_sediminis_HAW-EB3_SEED_model (yw595/SEED), a genome-scale metabolic model of Shewanella sediminis: 30 reactions and 28 genes.

1. ATP:AMP phosphotransferase, EC 2.7.4.3
   ATP + AMP <-> 2 ADP  (cytosol)
   Genes: (peg.2511) or (peg.329)

2. 2'-Deoxyguanosine 5'-monophosphate phosphohydrolase, EC 3.1.3.5
   H2O + dGMP -> Phosphate + H+ + Deoxyguanosine  (cytosol)
   Genes: (peg.1247) or (peg.1697) or (peg.2362) or (peg.2447)

3. dGTP triphosphohydrolase, EC 3.1.5.1
   H2O + dGTP <-> H+ + Deoxyguanosine + Triphosphate  (cytosol)
   Genes: peg.2080

4. ATP:AMP phosphotransferase, EC 2.7.4.3
   ATP + dAMP <-> ADP + dADP  (cytosol)
   Genes: (peg.2511) or (peg.329)

5. 2'-Deoxyadenosine 5'-monophosphate phosphohydrolase, EC 3.1.3.5
   H2O + dAMP -> Phosphate + H+ + Deoxyadenosine  (cytosol)
   Genes: (peg.1247) or (peg.1697) or (peg.2362) or (peg.2447)

6. Deoxyadenosine aminohydrolase, EC 3.5.4.4
   H2O + H+ + Deoxyadenosine -> NH3 + Deoxyinosine  (cytosol)
   Genes: (peg.2399) or (peg.3122)

7. Deoxyinosine:orthophosphate ribosyltransferase, EC 2.4.2.4
   Phosphate + H+ + Deoxyinosine <-> HYXN + deoxyribose-1-phosphate  (cytosol)
   Genes: (peg.1696) or (peg.2891) or (peg.2986) or (peg.3201) or (peg.3268 and peg.3269)

8. Inosine ribohydrolase, EC 3.2.2.1
   H2O + Inosine <-> D-Ribose + HYXN  (cytosol)
   Genes: (peg.926) or (peg.989)

9. Adenosine ribohydrolase, EC 3.2.2.1
   H2O + Adenosine <-> D-Ribose + Adenine  (cytosol)
   Genes: (peg.926) or (peg.989)

10. Guanosine ribohydrolase, EC 3.2.2.1
   H2O + Guanosine <-> D-Ribose + Guanine  (cytosol)
   Genes: (peg.926) or (peg.989)

11. Xanthosine ribohydrolase, EC 3.2.2.1
   H2O + Xanthosine <-> D-Ribose + XAN  (cytosol)
   Genes: (peg.926) or (peg.989)

12. Xanthosine:orthophosphate ribosyltransferase, EC 2.4.2.-, 2.4.2.1
   Phosphate + H+ + Xanthosine <-> XAN + Ribose 1-phosphate  (cytosol)
   Genes: (peg.1696) or (peg.2891) or (peg.2986) or (peg.3201) or (peg.3268 and peg.3269)

13. inosine:orthophosphate ribosyltransferase, EC 2.4.2.15
   Phosphate + H+ + Inosine <-> HYXN + Ribose 1-phosphate  (cytosol)
   Genes: (peg.1696) or (peg.2891) or (peg.2986) or (peg.3201) or (peg.3268 and peg.3269)

14. IMP:pyrophosphate phosphoribosyltransferase, EC 2.4.2.8
   PRPP + HYXN -> PPi + IMP  (cytosol)
   Genes: (peg.3480) or (peg.809)

15. ATP:inosine 5'-phosphotransferase, EC 2.7.1.73
   ATP + Inosine <-> ADP + IMP  (cytosol)
   Genes: peg.2509

16. IMP:NAD+ oxidoreductase, EC 1.1.1.205
   H2O + NAD + IMP <-> NADH + H+ + XMP  (cytosol)
   Genes: (peg.2759) or (peg.807)

17. Xanthosine-5'-phosphate:L-glutamine amido-ligase (AMP-forming), EC 6.3.5.2
   H2O + ATP + L-Glutamine + XMP -> PPi + AMP + L-Glutamate + H+ + GMP  (cytosol)
   Genes: peg.2758

18. Guanosine 5'-monophosphate phosphohydrolase, EC 3.1.3.5
   H2O + GMP -> Phosphate + H+ + Guanosine  (cytosol)
   Genes: (peg.1247) or (peg.1697) or (peg.2362) or (peg.2447)

19. ATP:inosine 5'-phosphotransferase, EC 2.7.1.73
   ATP + Guanosine <-> ADP + GMP  (cytosol)
   Genes: peg.2509

20. guanosine:orthophosphate ribosyltransferase, EC 2.4.2.15
   Phosphate + H+ + Guanosine <-> Guanine + Ribose 1-phosphate  (cytosol)
   Genes: (peg.1696) or (peg.2891) or (peg.2986) or (peg.3201) or (peg.3268 and peg.3269)

21. GMP:pyrophosphate phosphoribosyltransferase, EC 2.4.2.7
   PRPP + Guanine -> PPi + GMP  (cytosol)
   Genes: (peg.3480) or (peg.809)

22. Adenosine:orthophosphate ribosyltransferase, EC 2.4.2.1
   Phosphate + H+ + Adenosine <-> Adenine + Ribose 1-phosphate  (cytosol)
   Genes: (peg.1696) or (peg.2891) or (peg.2986) or (peg.3201) or (peg.3268 and peg.3269)

23. AMP:pyrophosphate phosphoribosyltransferase, EC 2.4.2.8
   PRPP + Adenine -> PPi + AMP  (cytosol)
   Genes: peg.2516

24. Xanthosine 5'-phosphate phosphohydrolase, EC 3.1.3.5
   H2O + XMP -> Phosphate + H+ + Xanthosine  (cytosol)
   Genes: (peg.1247) or (peg.1697) or (peg.2362) or (peg.2447)

25. IMP:L-aspartate ligase (GDP-forming), EC 6.3.4.4
   GTP + L-Aspartate + IMP -> Phosphate + GDP + 2 H+ + Adenylosuccinate  (cytosol)
   Genes: (peg.1999) or (peg.665)

26. N6-(1,2-Dicarboxyethyl)AMP AMP-lyase, EC 4.3.2.2
   Adenylosuccinate <-> AMP + Fumarate  (cytosol)
   Genes: peg.1653

27. Inosine 5'-monophosphate phosphohydrolase, EC 3.1.3.5
   H2O + IMP -> Phosphate + H+ + Inosine  (cytosol)
   Genes: (peg.1247) or (peg.1697) or (peg.2362) or (peg.2447)

28. Adenosine 5'-monophosphate phosphohydrolase, EC 3.1.3.5
   H2O + AMP -> Phosphate + H+ + Adenosine  (cytosol)
   Genes: (peg.1247) or (peg.1697) or (peg.2362) or (peg.2447)

29. Adenosine aminohydrolase, EC 3.5.4.4
   H2O + H+ + Adenosine -> NH3 + Inosine  (cytosol)
   Genes: (peg.2399) or (peg.3122)

30. ATP:nucleoside-diphosphate phosphatransferase, EC 2.7.4.6
   ATP + GDP <-> ADP + GTP  (cytosol)
   Genes: peg.2524

Genes: peg.926, peg.989, peg.1696, peg.2891, peg.2986, peg.3201, peg.3268, peg.3269, peg.2758, peg.1653, peg.2509, peg.2399, peg.3122, peg.2759, peg.807, peg.2511, peg.329, peg.3480, peg.809, peg.2516, peg.1999, peg.665, peg.1247, peg.1697, peg.2362, peg.2447, peg.2080, peg.2524

Subsystem: Purine conversions